Cardiolipin Biosynthesis CL(22:6(4Z,7Z,10Z,13Z,16Z,19Z)/18:2(9Z,12Z)/22:5(7Z,10Z,13Z,16Z,19Z)/18:1(9Z)) (SMP0706173)

Organism: Rattus norvegicus
Category: Metabolite Pathway / Metabolic

Description
Cardiolipin (CL) is an important component of the inner mitochondrial membrane where it constitutes about 20% of the total lipid composition. It is essential for the optimal function of numerous enzymes that are involved in mitochondrial energy metabolism (Wikipedia). Cardiolipin biosynthesis occurs mainly in the mitochondria, but there also exists an alternative synthesis route for CDP-diacylglycerol that takes place in the endoplasmic reticulum. This second route may supplement this pathway. All membrane-localized enzymes are coloured dark green in the image. First, dihydroxyacetone phosphate (or glycerone phosphate) from glycolysis is used by the cytosolic enzyme glycerol-3-phosphate dehydrogenase [NAD(+)] to synthesize sn-glycerol 3-phosphate. Second, the mitochondrial outer membrane enzyme glycerol-3-phosphate acyltransferase esterifies an acyl-group to the sn-1 position of sn-glycerol 3-phosphate to form 1-acyl-sn-glycerol 3-phosphate (lysophosphatidic acid or LPA). Third, the enzyme 1-acyl-sn-glycerol-3-phosphate acyltransferase converts LPA into phosphatidic acid (PA or 1,2-diacyl-sn-glycerol 3-phosphate) by esterifying an acyl-group to the sn-2 position of the glycerol backbone. PA is then transferred to the inner mitochondrial membrane to continue cardiolipin synthesis. Fourth, magnesium-dependent phosphatidate cytidylyltransferase catalyzes the conversion of PA into CDP-diacylglycerol. Fifth, CDP-diacylglycerol--glycerol-3-phosphate 3-phosphatidyltransferase synthesizes phosphatidylglycerophosphate (PGP). Sixth, phosphatidylglycerophosphatase and protein-tyrosine phosphatase dephosphorylates PGP to form phosphatidylglycerol (PG). Last, cardiolipin synthase catalyzes the synthesis of cardiolipin by transferring a phosphatidyl group from a second CDP-diacylglycerol to PG. It requires a divalent metal cation cofactor.

References
PMID 15057822, PMID 22673903, PMID 15489334, PMID 15632090